# Cardiolipin Biosynthesis CL(20:0/20:1(11Z)/20:1(11Z)/20:4(5Z,8Z,11Z,14Z)) (SMP0099942, PW100965)

Organism: Drosophila melanogaster
Category: Metabolite Pathway / Metabolic

## Reactions and transport
1. NADH + Dihydroxyacetone phosphate + Hydrogen Ion => NAD + Glycerol 3-phosphate; catalysed by Glycerol-3-phosphate dehydrogenase [NAD(+)], cytoplasmic (Gpdh)
2. Eicosanoyl-CoA + Glycerol 3-phosphate => Coenzyme A + LPA(20:0/0:0); catalysed by BcDNA.GH07066 (mino)
3. LPA(20:0/0:0) + Gondoyl-CoA => Coenzyme A + PA(20:0/20:1(11Z)); catalysed by 1-acyl-sn-glycerol-3-phosphate acyltransferase (Agpat1)
4. Transport: PA(20:0/20:1(11Z)) [Mitochondrial Outer Membrane] => PA(20:0/20:1(11Z)) [Mitochondrial Inner Membrane]
5. PA(20:0/20:1(11Z)) + Cytidine triphosphate => CDP-DG(20:0/20:1(11Z)) + Pyrophosphate; catalysed by Phosphatidate cytidylyltransferase (CdsA-RA); EC 2.7.7.41
6. CDP-DG(20:0/20:1(11Z)) + Glycerol 3-phosphate => Cytidine monophosphate + PGP(20:0/20:1(11Z)); catalysed by CDP-diacylglycerol--glycerol-3-phosphate 3-phosphatidyltransferase (PL D); EC 2.7.8.5
7. Water + PGP(20:0/20:1(11Z)) => PG(20:0/20:1(11Z)) + Phosphate; catalysed by Phosphatidylglycerophosphatase and protein-tyrosine phosphatase 1 (PTPMT1)
8. PG(20:0/20:1(11Z)) + CDP-DG(20:1(11Z)/20:4(5Z,8Z,11Z,14Z)) => Cytidine monophosphate + CL(20:0/20:1(11Z)/20:1(11Z)/20:4(5Z,8Z,11Z,14Z)); catalysed by Probable cardiolipin synthase (CMP-forming) (CLS)

## Linked pathways
Glycolysis via Dihydroxyacetone phosphate

## Proteins
Phosphatidate cytidylyltransferase (CdsA-RA, B6IDT4); BcDNA.GH07066 (mino, Q9Y137); 1-acyl-sn-glycerol-3-phosphate acyltransferase (Agpat1, Q9VYJ4); Glycerol-3-phosphate dehydrogenase [NAD(+)], cytoplasmic (Gpdh, Q9VML0); CDP-diacylglycerol--glycerol-3-phosphate 3-phosphatidyltransferase (PL D, Q9VE36); Phosphatidylglycerophosphatase and protein-tyrosine phosphatase 1 (PTPMT1, Q9VCI6); Probable cardiolipin synthase (CMP-forming) (CLS, Q9VBN4)

## Metabolites
CDP-DG(20:0/20:1(11Z)); CDP-DG(20:1(11Z)/20:4(5Z,8Z,11Z,14Z)); CL(20:0/20:1(11Z)/20:1(11Z)/20:4(5Z,8Z,11Z,14Z)); Coenzyme A; Cytidine monophosphate; Cytidine triphosphate; Dihydroxyacetone phosphate; Eicosanoyl-CoA; Glycerol 3-phosphate; Gondoyl-CoA; Hydrogen Ion; LPA(20:0/0:0); NAD; NADH; PA(20:0/20:1(11Z)); PG(20:0/20:1(11Z)); PGP(20:0/20:1(11Z)); Phosphate; Pyrophosphate; Water

## Description
Cardiolipin (CL) is an important component of the inner mitochondrial membrane where it constitutes about 20% of the total lipid composition. It is essential for the optimal function of numerous enzymes that are involved in mitochondrial energy metabolism (Wikipedia). Cardiolipin biosynthesis occurs mainly in the mitochondria, but there also exists an alternative synthesis route for CDP-diacylglycerol that takes place in the endoplasmic reticulum. This second route may supplement this pathway. All membrane-localized enzymes are coloured dark green in the image. First, dihydroxyacetone phosphate (or glycerone phosphate) from glycolysis is used by the cytosolic enzyme glycerol-3-phosphate dehydrogenase [NAD(+)] to synthesize sn-glycerol 3-phosphate. Second, the mitochondrial outer membrane enzyme glycerol-3-phosphate acyltransferase esterifies an acyl-group to the sn-1 position of sn-glycerol 3-phosphate to form 1-acyl-sn-glycerol 3-phosphate (lysophosphatidic acid or LPA). Third, the enzyme 1-acyl-sn-glycerol-3-phosphate acyltransferase converts LPA into phosphatidic acid (PA or 1,2-diacyl-sn-glycerol 3-phosphate) by esterifying an acyl-group to the sn-2 position of the glycerol backbone. PA is then transferred to the inner mitochondrial membrane to continue cardiolipin synthesis. Fourth, magnesium-dependent phosphatidate cytidylyltransferase catalyzes the conversion of PA into CDP-diacylglycerol. Fifth, CDP-diacylglycerol--glycerol-3-phosphate 3-phosphatidyltransferase synthesizes phosphatidylglycerophosphate (PGP). Sixth, phosphatidylglycerophosphatase and protein-tyrosine phosphatase dephosphorylates PGP to form phosphatidylglycerol (PG). Last, cardiolipin synthase catalyzes the synthesis of cardiolipin by transferring a phosphatidyl group from a second CDP-diacylglycerol to PG. It requires a divalent metal cation cofactor.

## References
PMID 21676256, PMID 22409430, PMID 21985965, PMID 10731132, PMID 12537568, PMID 12537572